ST32111_grampos_2022gapclosed (jeremymchacon/comets_protocols): Aromatic Acid Breakdown
Organism: an organism or community that the file does not name
3 reactions and 2 genes.
The model file names no subsystems; reactions are grouped by the subsystem or pathway that their identifiers have in BiGG, VMH, KEGG or MetaCyc, so a group may be only a fragment of its pathway.

1. HPA permease (3HOXPACt2pp)
   H+ [periplasm] + 3 Hydroxyphenylacetic acid [periplasm] → H+ [cytosol] + 3 Hydroxyphenylacetic acid [cytosol]
   Genes: ST2785559129

2. HPA monooxygenase (3HPAOX), EC 1.14.14.9
   H+ + Nicotinamide adenine dinucleotide - reduced + O2 + 3 Hydroxyphenylacetic acid → H2O + Nicotinamide adenine dinucleotide + 3-4-Dihydroxyphenylacetate  (cytosol)

3. Phenylacetic acid transport via outer membrane porin (PACt1)
   Phenylacetic acid [extracellular space] ⇌ Phenylacetic acid [periplasm]
   Genes: ST2785557270